One subsystem of AGORA2 Escherichia coli TA124, a genome-scale metabolic model of Escherichia coli TA124, version 2.01: 12 reactions and 7 genes.

reaction | equation | compartment | EC | gene rule | PMID
Cytosine Deaminase | cytosine + Water + proton => Ammonium + uracil | cytosol | 3.5.4.1 | ESRG_RS04225 | -
Pyrimidine-Nucleoside Phosphorylase (Uracil) | hydrogenphosphate + Uridine <=> alpha-D-Ribose 1-phosphate + uracil | cytosol | 2.4.2.2, 2.4.2.3 | ESRG_RS03115 | -
DUTP Diphosphatase | dUTP + Water => dUMP + proton + Diphosphate | cytosol | 3.6.1.-, 3.6.1.23, 3.6.1.9 | ESRG_RS02520 | -
5-Nucleotidase (dUMP) | dUMP + Water => Deoxyuridine + hydrogenphosphate | cytosol | 3.1.3.5, 3.1.3.89 | ESRG_RS07205 or ESRG_RS19710 | -
5-Methylcytosine aminohydrolase | 5-Methylcytosine + Water + proton => Ammonium + Thymine | cytosol | 3.5.4.1 | ESRG_RS04225 | -
Thymidine Phosphorylase | hydrogenphosphate + Thymidine <=> 2-Deoxy-D-ribose 1-phosphate + Thymine | cytosol | 2.4.2.2, 2.4.2.4 | ESRG_RS14960 | -
5-Nucleotidase (UMP) | Water + UMP => hydrogenphosphate + Uridine | cytosol | 3.1.3.5 | ESRG_RS07205 | -
5-Nucleotidase (dCMP) | dCMP + Water => Deoxycytidine + hydrogenphosphate | cytosol | 3.1.3.5, 3.1.3.89 | ESRG_RS07205 | -
Deoxycytidine Deaminase | Deoxycytidine + Water + proton => Deoxyuridine + Ammonium | cytosol | 3.5.4.5 | ESRG_RS13705 | -
5-Nucleotidase (CMP) | CMP + Water => Cytidine + hydrogenphosphate | cytosol | 3.1.3.5, 3.1.3.91 | ESRG_RS07205 | -
Cytidine Deaminase | Cytidine + Water + proton => Ammonium + Uridine | cytosol | 3.5.4.5 | ESRG_RS13705 | -
5-Nucleotidase (dTMP) | dTMP + Water => hydrogenphosphate + Thymidine | cytosol | 3.1.3.35, 3.1.3.5, 3.1.3.89 | ESRG_RS07205 | -

Subsystem: Pyrimidine catabolism